Pathway: Acarbose and validamycin biosynthesis - Yersinia pestis Z176003
KEGG pathway ypz00525
Organism: Yersinia pestis Z176003 (Prokaryotes > Bacteria > Enterobacteria > Yersinia)
The steps and any description are KEGG's general ones. This genome's genes are matched to them by orthology.
Class: Metabolism > Biosynthesis of other secondary metabolites

[Reactions]
* D-Glucose 1-phosphate => dTDP-glucose. dTTP + D-Glucose 1-phosphate <=> Diphosphate + dTDP-glucose (R02328, EC 2.7.7.24). Catalysed by glucose-1-phosphate thymidylyltransferase: rffH (YPZ3_3415).
* dTDP-glucose => dTDP-4-oxo-6-deoxy-D-glucose. dTDP-glucose <=> dTDP-4-oxo-6-deoxy-D-glucose + H2O (R06513, EC 4.2.1.46). Catalysed by dTDP-glucose 4,6-dehydratase: rffG (YPZ3_3416).
